Pentose phosphate pathway in Escherichia coli KTE156
Subsystem of AGORA2 Escherichia coli KTE156, a genome-scale metabolic model of Escherichia coli KTE156, version 2.01. It holds 29 reactions and 44 genes.

1. 5-dehydro-D-gluconate reductase, EC 1.1.1.69
   5-Dehydro-D-gluconate + proton + Nicotinamide adenine dinucleotide phosphate - reduced <=> D-gluconate + Nicotinamide adenine dinucleotide phosphate  (cytosol)
   Genes: A31A_RS19795 or WP_000998695.1

2. gluconokinase, EC 2.7.1.12
   ATP + D-gluconate => 6-Phospho-D-gluconate + ADP + proton  (cytosol)
   Genes: (A31A_RS02715 or A31A_RS19785 or WP_000108330.1) or (WP_000108330.1 or A31A_RS19785 or A31A_RS02715)

3. 6-phosphogluconate dehydratase, EC 4.2.1.12
   6-Phospho-D-gluconate => 2-Dehydro-3-deoxy-D-gluconate 6-phosphate + Water  (cytosol)
   Genes: 1182730.3.2540_2.peg

4. 2-dehydro-3-deoxy-phosphogluconate aldolase, EC 4.1.2.14
   2-Dehydro-3-deoxy-D-gluconate 6-phosphate => Glyceraldehyde 3-phosphate + Pyruvate  (cytosol)

5. 2-Deoxy-D-ribose-5-phosphate acetaldehyde-lyase, EC 4.1.2.4
   2-deoxy-D-ribose 5-phosphate(2-) <=> Acetaldehyde + Glyceraldehyde 3-phosphate  (cytosol)
   Genes: A31A_RS19245

6. Transaldolase, EC 2.2.1.2
   Glyceraldehyde 3-phosphate + Sedoheptulose 7-phosphate <=> D-Erythrose 4-phosphate + D-Fructose 6-phosphate  (cytosol)
   Genes: 1182730.3.3212_41.peg or 1182730.3.741_41.peg

7. Sedoheptulose 1,7-bisphosphate D-glyceraldehyde-3-phosphate-lyase, EC 4.1.2.13
   Sedoheptulose 1,7-bisphosphate <=> Dihydroxyacetone phosphate + D-Erythrose 4-phosphate  (cytosol)
   Genes: A31A_RS05230 or A31A_RS09225 or WP_000440781.1

8. Transketolase, EC 2.2.1.1
   D-Erythrose 4-phosphate + D-xylulose 5-phosphate(2-) <=> D-Fructose 6-phosphate + Glyceraldehyde 3-phosphate  (cytosol)
   Genes: 1182730.3.3213_42.peg or 1182730.3.3695_42.peg

9. D-xylulose-5-phosphate:thiamin diphosphate glycolaldehydetransferase
   proton + Thiamine diphosphate + D-xylulose 5-phosphate(2-) <=> alpha,beta-Dihydroxyethyl-ThDP + Glyceraldehyde 3-phosphate  (cytosol)
   Genes: WP_000006797.1

10. Transketolase, EC 2.2.1.1
   alpha-D-Ribose 5-phosphate + D-xylulose 5-phosphate(2-) <=> Glyceraldehyde 3-phosphate + Sedoheptulose 7-phosphate  (cytosol)
   Genes: 1182730.3.3213_42.peg or 1182730.3.3695_42.peg

11. ATPSedoheptulose 7-phosphate 1-phosphotransferase, EC 2.7.1.11
   ATP + Sedoheptulose 7-phosphate => ADP + proton + Sedoheptulose 1,7-bisphosphate  (cytosol)
   Genes: A31A_RS00265

12. Phosphogluconate Dehydrogenase, EC 1.1.1.351, 1.1.1.44
   6-Phospho-D-gluconate + Nicotinamide adenine dinucleotide phosphate => Carbon dioxide + Nicotinamide adenine dinucleotide phosphate - reduced + D-ribulose 5-phosphate(2-)  (cytosol)
   Genes: 1182730.3.2751_18.peg

13. Ribulose 5-Phosphate 3-Epimerase, EC 5.1.3.1
   D-ribulose 5-phosphate(2-) <=> D-xylulose 5-phosphate(2-)  (cytosol)
   Genes: (WP_000816280.1 or A31A_RS02955) or (WP_001572827.1 or A31A_RS09620)

14. Ribose-5-Phosphate Isomerase, EC 5.3.1.6
   alpha-D-Ribose 5-phosphate <=> D-ribulose 5-phosphate(2-)  (cytosol)

15. Deoxyribokinase, EC 2.7.1.15
   ATP + 2-deoxy-D-ribose => 2-deoxy-D-ribose 5-phosphate(2-) + ADP + proton  (cytosol)
   Genes: WP_000621656.1 or A31A_RS01050 or WP_001300603.1

16. 2-Deoxy-D-Ribose 1-Phosphate 1, 5-Phosphomutase Ec:5.4.2.7
   2-Deoxy-D-ribose 1-phosphate <=> 2-deoxy-D-ribose 5-phosphate(2-)  (cytosol)
   Genes: (A31A_RS19235 or WP_000816480.1 or WP_000090611.1) or A31A_RS20395

17. glucose 6-phosphate dehydrogenase
   D-Glucose 6-phosphate + Nicotinamide adenine dinucleotide phosphate => 6-phospho-D-glucono-1,5-lactone + proton + Nicotinamide adenine dinucleotide phosphate - reduced  (cytosol)
   Genes: WP_000301727.1 or A31A_RS10625

18. 6-Phosphogluconolactonase, EC 3.1.1.31
   6-phospho-D-glucono-1,5-lactone + Water => 6-Phospho-D-gluconate + proton  (cytosol)
   Genes: 1182730.3.1437_32.peg

19. Glucose dehydrogenase (ubiquinone-8 as acceptor), periplasmatic
   D-glucose [periplasm] + Water [periplasm] + Ubiquinone-8 [cytosol] => D-gluconate [periplasm] + proton [periplasm] + Ubiquinol-8 [cytosol]

20. D-glucose:ubiquinone oxidoreductase
   D-glucose + Ubiquinone-8 => Gluconolactone + Ubiquinol-8  (cytosol)
   Genes: WP_001306211.1

21. ATP:Sedoheptulose 1-Phosphotransferase, EC 2.7.1.3
   Sedoheptulose + ATP <=> Sedoheptulose 1-phosphate + ADP + proton  (cytosol)
   Genes: A31A_RS21265

22. L-idonate 5-dehydrogenase, EC 1.1.1.264
   5-Dehydro-D-gluconate + proton + Nicotinamide adenine dinucleotide - reduced <=> L-Idonate + Nicotinamide adenine dinucleotide  (cytosol)
   Genes: (WP_001197411.1 or A31A_RS19790) or (WP_001197411.1 or A31A_RS19790)

23. L-indonate 5-dehydrogenase (NADP), EC 1.1.1.264
   5-Dehydro-D-gluconate + proton + Nicotinamide adenine dinucleotide phosphate - reduced => L-Idonate + Nicotinamide adenine dinucleotide phosphate  (cytosol)
   Genes: (A31A_RS19790 or WP_001197411.1) or (WP_001197411.1 or A31A_RS19790)

24. Phosphopentomutase, EC 5.4.2.-, 5.4.2.2, 5.4.2.7
   alpha-D-Ribose 1-phosphate <=> alpha-D-Ribose 5-phosphate  (cytosol)
   Genes: (A31A_RS19235 or WP_000090611.1 or WP_000816480.1) or (A31A_RS13075 or WP_000775794.1) or A31A_RS20395

25. Phosphoribosylpyrophosphate Synthetase, EC 2.7.6.1
   ATP + alpha-D-Ribose 5-phosphate <=> AMP + proton + 5-Phospho-alpha-D-ribose 1-diphosphate  (cytosol)
   Genes: A31A_RS13620 or WP_001298109.1

26. Ribokinase, EC 2.7.1.15
   ATP + D-ribose => ADP + proton + alpha-D-Ribose 5-phosphate  (cytosol)
   Genes: A31A_RS01050 or WP_000621656.1 or WP_001300603.1

27. D-Ribulokinase, EC 2.7.1.47
   ATP + D-ribulose => ADP + proton + D-ribulose 5-phosphate(2-)  (cytosol)
   Genes: (WP_000951856.1 or A31A_RS18850) or (WP_001572879.1 or A31A_RS09190)

28. L-ribulokinase (L-ribulose), EC 2.7.1.16
   ATP + L-Ribulose => ADP + proton + L-Ribulose 5-phosphate  (cytosol)
   Genes: A31A_RS18850 or WP_000951856.1

29. Xylulokinase, EC 2.7.1.17
   ATP + D-xylulose => ADP + proton + D-xylulose 5-phosphate(2-)  (cytosol)
   Genes: A31A_RS02065

Genes: A31A_RS19795, WP_000998695.1, WP_000621656.1, A31A_RS01050, WP_001300603.1, A31A_RS19245, 1182730.3.2540_2.peg, A31A_RS05230, A31A_RS09225, WP_000440781.1, WP_000301727.1, A31A_RS10625, WP_001306211.1, 1182730.3.2751_18.peg, A31A_RS02715, A31A_RS19785, WP_000108330.1, A31A_RS21265, WP_001197411.1, A31A_RS19790, A31A_RS00265, 1182730.3.1437_32.peg, A31A_RS19235, WP_000090611.1, WP_000816480.1, A31A_RS13075, WP_000775794.1, A31A_RS20395, A31A_RS13620, WP_001298109.1, WP_000951856.1, A31A_RS18850, WP_001572879.1, A31A_RS09190, WP_000816280.1, A31A_RS02955, WP_001572827.1, A31A_RS09620, 1182730.3.3212_41.peg, 1182730.3.741_41.peg, WP_000006797.1, 1182730.3.3213_42.peg, 1182730.3.3695_42.peg, A31A_RS02065